SRR9275479.asm1 (Gibbons-Lab/2021_microbiome_course_data): Arginine and proline metabolism
Organism: an organism or community that the file does not name
30 reactions and 19 genes.
The model file names no subsystems; reactions are grouped by the subsystem or pathway that their identifiers have in BiGG, VMH, KEGG or MetaCyc, so a group may be only a fragment of its pathway.

1. 4-aminobutyrate transaminase, EC 2.6.1.19
   4-Aminobutanoate + 2-Oxoglutarate -> L-Glutamate + Succinic semialdehyde  (cytosol)
   Genes: k141_32_167

2. N-acetylglutamate synthase, EC 2.3.1.1
   Acetyl-CoA + L-Glutamate -> N-Acetyl-L-glutamate + CoA + H+  (cytosol)
   Genes: k141_32_168 or k141_32_169

3. Acetylglutamate kinase, EC 2.7.2.8
   N-Acetyl-L-glutamate + ATP -> N-Acetyl-L-glutamyl 5-phosphate + ADP  (cytosol)
   Genes: k141_32_168

4. N-acetyl-g-glutamyl-phosphate reductase, EC 1.2.1.38
   N-Acetyl-L-glutamate 5-semialdehyde + NADP+ + Phosphate <-> N-Acetyl-L-glutamyl 5-phosphate + H+ + NADPH  (cytosol)
   Genes: k141_32_170

5. Acetylornithine transaminase, EC 2.6.1.11
   N2-Acetyl-L-ornithine + 2-Oxoglutarate <-> N-Acetyl-L-glutamate 5-semialdehyde + L-Glutamate  (cytosol)
   Genes: k141_32_167

6. Glutamate 5-kinase, EC 2.7.2.11
   ATP + L-Glutamate -> ADP + L-Glutamate 5-phosphate  (cytosol)
   Genes: k141_32_146 or k141_35_246

7. Glutamate-5-semialdehyde dehydrogenase, EC 1.2.1.41
   L-Glutamate 5-phosphate + H+ + NADPH -> L-Glutamate 5-semialdehyde + NADP+ + Phosphate  (cytosol)
   Genes: k141_32_146

8. L-glutamate 5-semialdehyde dehydratase (spontaneous)
   L-Glutamate 5-semialdehyde -> 1-Pyrroline-5-carboxylate + H2O + H+  (cytosol)
   Genes: none (spontaneous)

9. Pyrroline-5-carboxylate reductase, EC 1.5.1.2
   1-Pyrroline-5-carboxylate + 2 H+ + NADPH -> NADP+ + L-Proline  (cytosol)
   Genes: k141_28_19

10. Pyrroline-5-carboxylate reductase(nadh), EC 1.5.1.2, 1.5.99.8
   1-Pyrroline-5-carboxylate + 2 H+ + NADH -> NAD+ + L-Proline  (cytosol)
   Genes: k141_28_19

11. Ornithine transaminase, EC 2.6.1.13
   2-Oxoglutarate + Ornithine <-> L-Glutamate 5-semialdehyde + L-Glutamate  (cytosol)
   Genes: k141_32_167

12. Glutamate 5 semialdehyde dehydrogenase, EC 1.2.1.41
   L-Glutamate 5-phosphate + H+ + NADH -> L-Glutamate 5-semialdehyde + NAD+ + Phosphate  (cytosol)
   Genes: k141_32_146

13. Succinate-semialdehyde dehydrogenase (NAD), EC 1.2.1.16, 1.2.1.24
   H2O + NAD+ + Succinic semialdehyde -> 2 H+ + NADH + Succinate  (cytosol)
   Genes: k141_28_312

14. Succinate-semialdehyde dehydrogenase (NADP), EC 1.2.1.16, 1.2.1.79
   H2O + NADP+ + Succinic semialdehyde -> 2 H+ + NADPH + Succinate  (cytosol)
   Genes: k141_28_312

15. Acetylornithine deacetylase, EC 3.5.1.14, 3.5.1.16
   N2-Acetyl-L-ornithine + H2O -> Acetate + Ornithine  (cytosol)
   Genes: k141_11_8 or k141_32_169

16. Ornithine carbamoyltransferase, EC 2.1.3.3
   Carbamoyl phosphate + Ornithine <-> L-Citrulline + H+ + Phosphate  (cytosol)
   Genes: k141_32_166

17. Argininosuccinate synthase, EC 6.3.4.5
   L-Aspartate + ATP + L-Citrulline -> AMP + N(omega)-(L-Arginino)succinate + H+ + Diphosphate  (cytosol)
   Genes: k141_32_163 or k141_32_164

18. Argininosuccinate lyase, EC 4.3.2.1
   N(omega)-(L-Arginino)succinate <-> L-Arginine + Fumarate  (cytosol)
   Genes: k141_28_72 or k141_32_163

19. L Arginine pyruvate transaminase, EC 2.6.1.84
   L-Arginine + Pyruvate <-> 2-Oxoarginine + L-Alanine  (cytosol)
   Genes: k141_35_247

20. Adenosylmethionine decarboxylase, EC 4.1.1.50
   S-Adenosyl-L-methionine + H+ -> S-Adenosylmethioninamine + CO2  (cytosol)

21. Spermidine synthase, EC 2.5.1.16
   S-Adenosylmethioninamine + Putrescine -> 5-Methylthioadenosine + H+ + Spermidine  (cytosol)

22. Methylthioadenosine nucleosidase, EC 3.2.2.16, 3.2.2.9
   5-Methylthioadenosine + H2O -> 5-Methylthio-D-ribose + Adenine  (cytosol)
   Genes: k141_35_277

23. 5-methylthioribose kinase, EC 2.7.1.100
   5-Methylthio-D-ribose + ATP -> 5-Methylthio-5-deoxy-D-ribose 1-phosphate + ADP + H+  (cytosol)

24. 5-methylthioribose-1-phosphate isomerase, EC 5.3.1.23
   5-Methylthio-5-deoxy-D-ribose 1-phosphate <-> 5-Methylthio-5-deoxy-D-ribulose 1-phosphate  (cytosol)

25. 5-Methylthio-5-deoxy-D-ribulose 1-phosphate dehydratase, EC 4.2.1.109
   5-Methylthio-5-deoxy-D-ribulose 1-phosphate -> 2,3-diketo-5-methylthio-1-phosphopentane + H2O  (cytosol)

26. Carbamoyl-phosphate synthase (glutamine-hydrolysing), EC 6.3.5.5
   2 ATP + L-Glutamine + H2O + Bicarbonate -> 2 ADP + Carbamoyl phosphate + L-Glutamate + 2 H+ + Phosphate  (cytosol)
   Genes: k141_15_52 or k141_28_91 or k141_28_92 or (k141_28_91 and k141_28_92) or (k141_28_91 and k141_35_211)

27. L erythro 4 Hydroxyglutamate2 oxoglutarate aminotransferase, EC 2.6.1.23
   2-Oxoglutarate + L erythro 4 Hydroxyglutamate -> 4 Hydroxy 2 oxoglutarate + L-Glutamate  (cytosol)
   Genes: k141_35_247

28. L hydroxyproline reductase  NADP, EC 1.5.1.12, 1.5.1.2
   L 1 Pyrroline 3 hydroxy 5 carboxylate + 2 H+ + NADPH <-> Trans 4 Hydroxy L proline + NADP+  (cytosol)
   Genes: k141_28_19

29. Trans-4-Hydroxy-L-proline:NAD+ 5-oxidoreductase Arginine and proline metabolism EC:1.5.1.2, EC 1.5.1.12
   Trans 4 Hydroxy L proline + NAD+ <-> L 1 Pyrroline 3 hydroxy 5 carboxylate + 2 H+ + NADH  (cytosol)
   Genes: k141_28_19

30. L-1-pyrroline-3-hydroxy-5-carboxylate dehydrogenase, EC 1.2.1.88, 1.5.1.12
   L 1 Pyrroline 3 hydroxy 5 carboxylate + 2 H2O + NAD+ -> L erythro 4 Hydroxyglutamate + H+ + NADH  (cytosol)

Genes: k141_32_167, k141_32_168, k141_32_169, k141_11_8, k141_32_170, k141_28_72, k141_32_163, k141_32_164, k141_35_247, k141_15_52, k141_28_91, k141_28_92, k141_35_211, k141_32_146, k141_35_246, k141_28_19, k141_35_277, k141_32_166, k141_28_312